Nitrogen Metabolism in Escherichia coli str. K-12 substr. MG1655
Subsystem of glycanaerobicNO3 (SBRG/MetPath), a genome-scale metabolic model of Escherichia coli str. K-12 substr. MG1655. It holds 13 reactions and 16 genes.

1. 4-(2-Aminoethyl)-1,2-benzenediol:oxygen oxidoreductase(deaminating)(flavin-containing) (42A12BOOXpp), EC 1.4.3.21, 1.4.3.4, 1.4.9.2
   Dopamine + H2O + O2 => 3,4-Dihydroxyphenylacetaldehyde + Hydrogen peroxide + Ammonium  (periplasm)
   Genes: tynA

2. Allantoinase (ALLTN), EC 3.5.2.5
   Allantoin + H2O => Allantoate + H+  (cytosol)
   Genes: allB

3. Cyanate aminohydrolase (CYNTAH), EC 4.2.1.104
   Cyanate + 3 H+ + Bicarbonate => 2 CO2 + Ammonium  (cytosol)
   Genes: cynS

4. NADH:flavorubredoxin oxidoreductase (NHFRBO), EC 1.7.1.14
   H+ + NADH + 2 Nitric oxide => H2O + Nitrous oxide + NAD+  (cytosol)
   Genes: norV and norW

5. Nitrate reductase (Ubiquinol-8) (NO3R1bpp)
   Ubiquinol-8 [cytosol] + Nitrate [periplasm] => Ubiquinone-8 [cytosol] + H2O [periplasm] + Nitrite [periplasm]
   Genes: (napB and napA) and napC and napG and napH

6. Nitrite Reductase (Ubiquinole-8, periplasm) (NTRIR3pp)
   3 Ubiquinol-8 [cytosol] + 2 H+ [periplasm] + Nitrite [periplasm] => 3 Ubiquinone-8 [cytosol] + 2 H2O [periplasm] + Ammonium [periplasm]
   Genes: nrfA and nrfB and nrfC and nrfD

7. Nitrite Reductase (Menaquinole-8, periplasm) (NTRIR4pp)
   3 Menaquinol 8 [cytosol] + 2 H+ [periplasm] + Nitrite [periplasm] => 3 Menaquinone 8 [cytosol] + 2 H2O [periplasm] + Ammonium [periplasm]
   Genes: nrfA and nrfB and nrfC and nrfD

8. Nitrate reductase (Menaquinol-8) (periplasm) (NO3R2bpp), EC 1.7.99.4
   Menaquinol 8 [cytosol] + Nitrate [periplasm] => Menaquinone 8 [cytosol] + H2O [periplasm] + Nitrite [periplasm]
   Genes: (napB and napA) and napC

9. Nitric oxide dioxygenase (NODOx), EC 1.14.12.17
   NADH + 2 Nitric oxide + 2 O2 => H+ + NAD+ + 2 Nitrate  (cytosol)
   Genes: hmp

10. Nitric oxide dioxygenase (NODOy), EC 1.14.12.17
   NADPH + 2 Nitric oxide + 2 O2 => H+ + NADP+ + 2 Nitrate  (cytosol)
   Genes: hmp

11. Phenethylamine oxidase (PEAMNOpp), EC 1.4.3.21, 1.4.3.22, 1.4.3.4
   H2O + O2 + Phenethylamine => Hydrogen peroxide + Ammonium + Phenylacetaldehyde  (periplasm)
   Genes: tynA

12. Tyramine:oxygen oxidoreductase(deaminating)(flavin-containing) (periplasm) (TYROXDApp), EC 1.4.3.21, 1.4.3.22, 1.4.3.4
   H2O + O2 + Tyramine => 4-Hydroxyphenylacetaldehyde + Hydrogen peroxide + Ammonium  (periplasm)
   Genes: tynA

13. Ureidoglycolate hydrolase (UGLYCH), EC 3.5.1.116, 3.5.3.19
   2 H+ + H2O + (-)-Ureidoglycolate => CO2 + Glyoxylate + 2 Ammonium  (cytosol)
   Genes: allA

Genes: tynA, allB, cynS, norV, norW, napB, napA, napC, napG, napH, hmp, nrfA, nrfB, nrfC, nrfD, allA